One subsystem of AGORA2 Streptococcus agalactiae GB00653, a genome-scale metabolic model of Streptococcus agalactiae GB00653, version 2.01: 4 reactions and 6 genes.

- NAD+ + All-trans-Retinol ⇌ H+ + NADH + All-trans-Retinal in the cytosol. Retinol Dehydrogenase (All-Trans) (EC 1.1.1.1, 1.1.1.105), encoded by SAG0336_RS119695 or SAG0336_RS119700 or QOR44_RS07990. Rhea 21287; KEGG R02124; MetaNetX MNXR103439.
- All-trans-Retinol ⇌ 11-cis-retinol in the cytosol. Retinol Isomerase (11-Cis) (EC 5.2.1.7), encoded by tpiA. MetaNetX MNXR104002.
- Palmitoyl-CoA (n-C16:0CoA) + 11-cis-retinol ⇌ 11-Cis-Retinyl-Palmitate + CoA in the cytosol. Long-Chain-Alcohol O-Fatty-Acyltransferase (EC 2.3.1.75, 2.3.1.76, 2.3.1.135), encoded by WP_032455489.1 or SAG0336_RS112175. KEGG R08381.
- Acyl coenzyme A + All-trans-Retinol ⇌ Retinyl Ester + CoA + H+ in the cytosol. Acyl-CoA:retinol O-acyltransferase, encoded by SAG0336_RS112175 or WP_032455489.1.

Genes: WP_032455489.1, SAG0336_RS112175, SAG0336_RS119695, SAG0336_RS119700, QOR44_RS07990, tpiA

Subsystem: Vitamin A metabolism